D-Alanine metabolism in an organism or community that the file does not name
Subsystem of Cupriavidus_1 (cgj-tang/MAMBO_MCMC_run), a genome-scale metabolic model of an organism or community that the file does not name. It holds 3 reactions and 3 genes.
The model file names no subsystems; reactions are grouped by the subsystem or pathway that their identifiers have in BiGG, VMH, KEGG or MetaCyc, so a group may be only a fragment of its pathway.

1. L-Alanine racemase (rxn00283_c0), EC 5.1.1.1
   L-Alanine <=> D-Alanine  (cytosol_0)
   Genes: kb|g.1152.peg.1722

2. D-Alanine:2-oxoglutarate aminotransferase (rxn00849_c0), EC 2.6.1.21
   2-Oxoglutarate + D-Alanine <=> Pyruvate + D-Glutamate  (cytosol_0)
   Genes: kb|g.1152.peg.2955

3. D-AlanineD-Alanine ligase (ADP-forming) (rxn00851_c0), EC 6.3.2.4
   ATP + 2 D-Alanine => ADP + Phosphate + H+ + Ala-Ala  (cytosol_0)
   Genes: kb|g.1152.peg.2007